One subsystem of iTSA525 (Wheaties91/ctherm_tsacch_coculture), a genome-scale metabolic model of an organism or community that the file does not name: 16 reactions and 13 genes.

1. 5-formethyltetrahydrofolatecyclo-ligase, EC 6.3.3.2
   ATP + 5-Formyltetrahydrofolate => ADP + Phosphate + 5,10-Methenyltetrahydrofolate  (cytoplasm)
   Genes: glutamate_formiminotransferase or Aminomethyltransferase

2. methenyltetrahydrofolatecyclohydrolase, EC 3.5.4.9
   H2O + 5,10-Methenyltetrahydrofolate <=> H+ + 10-Formyltetrahydrofolate  (cytoplasm)
   Genes: Formiminotransferase__cyclodeaminase or Tetrahydrofolate_dehydrogenase/cyclohydrolase

3. formate-tetrahydrofolateligase, EC 6.3.4.3
   ATP + 5,6,7,8-Tetrahydrofolate + Formate <=> ADP + Phosphate + 10-Formyltetrahydrofolate  (cytoplasm)
   Genes: dihydropteroate_synthase

4. methylenetetrahydrofolatedehydrogenase(NADP), EC 1.5.1.5
   Nicotinamide adenine dinucleotide phosphate + 5,10-Methylenetetrahydrofolate <=> Nicotinamide adenine dinucleotide phosphate - reduced + 5,10-Methenyltetrahydrofolate  (cytoplasm)
   Genes: Tetrahydrofolate_dehydrogenase/cyclohydrolase

5. GTPcyclohydrolaseI, EC 3.5.4.16
   GTP + H2O => H+ + 2-Amino-4-hydroxy-6-(erythro-1,2,3-trihydroxypropyl)dihydropteridine triphosphate + Formate  (cytoplasm)
   Genes: GTP_cyclohydrolase_1

6. alkalinephosphatase(Dihydroneopterin), EC 3.1.3.1
   3 H2O + 2-Amino-4-hydroxy-6-(erythro-1,2,3-trihydroxypropyl)dihydropteridine triphosphate => 2 H+ + 3 Phosphate + Dihydroneopterin  (cytoplasm)
   Genes: oligiopeptide_ABC__type_transporter,_integral_membrane_subunit

7. dihydroneopterinaldolase, EC 4.1.2.25
   Dihydroneopterin => Glycolaldehyde + 2-Amino-4-hydroxy-6-hydroxymethyl-7,8-dihydropteridine  (cytoplasm)
   Genes: queuosine_biosynthesis_protein_QueD

8. dihydropteroatesynthase
   4-Aminobenzoate + 2-Amino-4-hydroxy-6-hydroxymethyl-7,8-dihydropteridine => H2O + Dihydropteroate  (cytoplasm)
   Genes: dihydropteroate_synthase

9. dihydrofolatesynthase, EC 6.3.2.12, 6.3.2.17
   ATP + L-Glutamate + Dihydropteroate => H+ + ADP + Phosphate + 7,8-Dihydrofolate  (cytoplasm)
   Genes: FolC_bifunctional_protein

10. dihydrofolate reductase, EC 1.5.1.3
   H+ + Nicotinamide adenine dinucleotide phosphate - reduced + 7,8-Dihydrofolate <=> Nicotinamide adenine dinucleotide phosphate + 5,6,7,8-Tetrahydrofolate  (cytoplasm)
   Genes: 3__oxoacyl__acyl__carrier__protein_reductase

11. 2-amino-4-hydroxy-6-hydroxymethyldihydropteridinediphosphokinase
   ATP + 2-Amino-4-hydroxy-6-hydroxymethyl-7,8-dihydropteridine => H+ + AMP + 2-Amino-4-hydroxy-6-hydroxymethyl-7,8-dihydropteridine diphosphate  (cytoplasm)
   Genes: 2__amino__4__hydroxy__6__hydroxymethyldihydropteridine_pyrophosphokinase

12. dihydropteroatesynthase, EC 2.5.1.15
   4-Aminobenzoate + 2-Amino-4-hydroxy-6-hydroxymethyl-7,8-dihydropteridine diphosphate => Diphosphate + Dihydropteroate  (cytoplasm)
   Genes: dihydropteroate_synthase

13. 6-pyruvoyltetrahydropterinsynthase, EC 4.2.3.12
   2-Amino-4-hydroxy-6-(erythro-1,2,3-trihydroxypropyl)dihydropteridine triphosphate => Inorganic triphosphate + 6-Pyruvoyl-5,6,7,8-tetrahydropterin  (cytoplasm)
   Genes: queuosine_biosynthesis_protein_QueD

14. 5,10-methylenetetrahydrofolate reductase (NADPH), EC 1.5.1.20
   2 H+ + Nicotinamide adenine dinucleotide phosphate - reduced + 5,10-Methylenetetrahydrofolate => Nicotinamide adenine dinucleotide phosphate + 5-Methyltetrahydrofolate  (cytoplasm)
   Genes: methylenetetrahydrofolate_reductase

15. pabb, EC 2.6.1.85
   Ammonium + chorismate => H2O + 4-amino-4-deoxychorismate  (cytoplasm)
   Genes: anthranilate_synthase_component_I

16. 4-aminobenzoatesynthase, EC 4.1.3.38
   4-amino-4-deoxychorismate => H+ + Pyruvate + 4-Aminobenzoate  (cytoplasm)
   Genes: anthranilate_synthase_component_I

Subsystem: Folate Metabolism